Path2Models BMID000000142015: Porphyrin and chlorophyll metabolism
Organism: Chlamydia trachomatis serovar A (strain A2497)
13 reactions and 20 genes.
The model assigns no subsystems; reactions are grouped by the KEGG pathway of their KEGG reaction, so a group may be only a fragment of its pathway. Arrows are two-way because the pipeline did not curate directions.

1. protoheme ferro-lyase (protoporphyrin-forming), EC 4.99.1.1
   2 H(+) + heme b ⇌ Fe(2+) + Protoporphyrin  (intracellular)
   Genes: CTR_4871 or MetaCyc_GJU4_515_MONOMER

2. protoporphyrinogen-IX:oxygen oxidoreductase, EC 1.3.3.4
   3 hydrogen peroxide + Protoporphyrin ⇌ protoporphyrinogen(2-) + 3 dioxygen  (intracellular)
   Genes: CTR_7491 or MetaCyc_GJU4_790_MONOMER

3. Coproporphyrinogen:oxygen oxidoreductase(decarboxylating), EC 1.3.3.3
   2 H(+) + dioxygen + coproporphyrinogen III(4-) ⇌ 2 CO(2) + 2 H2O + protoporphyrinogen(2-)  (intracellular)
   Genes: CTR_0511 or CTR_7501 or MetaCyc_GJU4_791_MONOMER

4. coproporphyrinogen-III:S-adenosyl-L-methionine oxidoreductase(decarboxylating), EC 1.3.99.22
   2 CO(2) + 2 5'-deoxyadenosine + protoporphyrinogen(2-) + 2 L-methionine zwitterion ⇌ 2 S-adenosyl-L-methionine + coproporphyrinogen III(4-)  (intracellular)
   Genes: CTR_0511 or CTR_7501 or MetaCyc_GJU4_55_MONOMER

5. Uroporphyrinogen-III carboxy-lyase, EC 4.1.1.37
   4 H(+) + uroporphyrinogen III(8-) ⇌ 4 CO(2) + coproporphyrinogen III(4-)  (intracellular)
   Genes: CTR_7511 or MetaCyc_GJU4_792_MONOMER

6. Uroporphyrinogen I carboxy-lyase, EC 4.1.1.37
   4 H(+) + uroporphyrinogen I ⇌ 4 CO(2) + coproporphyrinogen I  (intracellular)
   Genes: CTR_7511 or MetaCyc_GJU4_792_MONOMER

7. protoporphyrinogen IX:menaquinone oxidoreductase, EC 1.3.5.3
   Protoporphyrin + 3 Menaquinol ⇌ protoporphyrinogen(2-) + 3 Menaquinone  (intracellular)
   Genes: CTR_7491

8. Hydroxymethylbilane hydro-lyase(cyclizing), EC 4.2.1.75
   H2O + uroporphyrinogen III(8-) ⇌ preuroporphyrinogen(8-)  (intracellular)
   Genes: CTR_4341

9. porphobilinogen:(4-[2-carboxyethyl]-3-[carboxymethyl]pyrrol-2-yl)methyltransferase (hydrolysing), EC 2.5.1.61, 4.2.1.24, 4.3.1.8
   H2O + 4 porphobilinogen(1-) ⇌ 4 NH4(+) + preuroporphyrinogen(8-)  (intracellular)
   Genes: CTR_2941

10. 5-aminolevulinate hydro-lyase (adding 5-aminolevulinate and cyclizing; porphobilinogen-forming), EC 4.2.1.24
   H(+) + 2 H2O + porphobilinogen(1-) ⇌ 2 5-aminolevulinate  (intracellular)
   Genes: CTR_6371 or MetaCyc_GJU4_667_MONOMER

11. (S)-4-Amino-5-oxopentanoate 4,5-aminomutase, EC 5.4.3.8
   5-aminolevulinate ⇌ (S)-4-amino-5-oxopentanoic acid zwitterion  (intracellular)
   Genes: CTR_2041 or MetaCyc_GJU4_221_MONOMER

12. L-glutamate-semialdehyde: NADP+ oxidoreductase(L-glutamyl-tRNA(Glu)-forming), EC 1.2.1.70
   H(+) + NADPH + L-glutamyl-tRNA(Glu) ⇌ (S)-4-amino-5-oxopentanoic acid zwitterion + NADP(+) + tRNA(Glu)  (intracellular)
   Genes: CTR_6671 or MetaCyc_GJU4_699_MONOMER

13. L-glutamate:tRNA(Glu) ligase (AMP-forming), EC 6.1.1.17, 6.1.1.24
   ATP + L-glutamate + tRNA(Glu) ⇌ diphosphate(3-) + AMP + L-glutamyl-tRNA(Glu)  (intracellular)
   Genes: CTR_4471 or MetaCyc_GJU4_472_MONOMER

Genes: CTR_0511, CTR_7501, MetaCyc_GJU4_55_MONOMER, CTR_4871, MetaCyc_GJU4_515_MONOMER, CTR_7491, MetaCyc_GJU4_790_MONOMER, CTR_7511, MetaCyc_GJU4_792_MONOMER, CTR_4341, CTR_2941, CTR_6371, MetaCyc_GJU4_667_MONOMER, CTR_2041, MetaCyc_GJU4_221_MONOMER, CTR_6671, MetaCyc_GJU4_699_MONOMER, CTR_4471, MetaCyc_GJU4_472_MONOMER, MetaCyc_GJU4_791_MONOMER